Peptide metabolism in Bordetella hinzii OH87 BAL007II
Subsystem of AGORA2 Bordetella hinzii OH87 BAL007II, a genome-scale metabolic model of Bordetella hinzii OH87 BAL007II, version 2.01. It holds 18 reactions and 6 genes.

1. Hydrolysis of L-alanyl-L-aspartate, EC 3.4.11.23
   L-alanyl-L-aspartate + H2O <=> L-alanine + L-aspartate  (cytosol)
   Genes: (g.240068.CDS.53 or g.240068.CDS.3278 or g.240068.CDS.3772) or g.240068.CDS.3583 or g.240068.CDS.4211 or g.240068.CDS.366 or g.240068.CDS.366

2. Hydrolysis of L-alanyl-L-glutamine, EC 3.4.11.23
   L-alanyl-L-glutamine + H2O <=> L-alanine + L-glutamine  (cytosol)
   Genes: (g.240068.CDS.53 or g.240068.CDS.3278 or g.240068.CDS.3772) or g.240068.CDS.3583 or g.240068.CDS.4211 or g.240068.CDS.366 or g.240068.CDS.366

3. Hydrolysis of L-alanyl-L-glutamate, EC 3.4.11.23
   L-alanyl-L-glutamate + H2O <=> L-alanine + L-glutamate  (cytosol)
   Genes: (g.240068.CDS.53 or g.240068.CDS.3772 or g.240068.CDS.3278) or g.240068.CDS.3583 or g.240068.CDS.4211 or g.240068.CDS.366 or g.240068.CDS.366

4. Hydrolysis of L-alanylglycine, EC 3.4.11.23
   L-alanylglycine + H2O <=> L-alanine + Glycine  (cytosol)
   Genes: (g.240068.CDS.3772 or g.240068.CDS.3278 or g.240068.CDS.53) or g.240068.CDS.3583 or g.240068.CDS.4211 or g.240068.CDS.366 or g.240068.CDS.366

5. Hydrolysis of L-alanyl-L-histidine, EC 3.4.11.23
   L-alanyl-L-histidine + H2O <=> L-alanine + L-histidine  (cytosol)
   Genes: (g.240068.CDS.3278 or g.240068.CDS.3772 or g.240068.CDS.53) or g.240068.CDS.3583 or g.240068.CDS.4211 or g.240068.CDS.366 or g.240068.CDS.366

6. Hydrolysis of L-alanyl-L-leucine, EC 3.4.11.23
   L-alanyl-L-leucine + H2O <=> L-alanine + L-leucine  (cytosol)
   Genes: (g.240068.CDS.53 or g.240068.CDS.3772 or g.240068.CDS.3278) or g.240068.CDS.3583 or g.240068.CDS.4211 or g.240068.CDS.366 or g.240068.CDS.366

7. Hydrolysis of L-alanyl-L-threonine, EC 3.4.11.23
   L-alanyl-L-threonine + H2O <=> L-alanine + L-threonine  (cytosol)
   Genes: (g.240068.CDS.3772 or g.240068.CDS.3278 or g.240068.CDS.53) or g.240068.CDS.3583 or g.240068.CDS.4211 or g.240068.CDS.366 or g.240068.CDS.366

8. Hydrolysis of L-methionyl-L-alanine, EC 3.4.11.23
   H2O + L-methionyl-L-alanine <=> L-alanine + L-methionine  (cytosol)
   Genes: (g.240068.CDS.3772 or g.240068.CDS.3278 or g.240068.CDS.53) or g.240068.CDS.3583 or g.240068.CDS.4211 or g.240068.CDS.366 or g.240068.CDS.366

9. Hydrolysis of Glycyl-L-methionine, EC 3.4.11.23
   Glycyl-L-methionine + H2O <=> Glycine + L-methionine  (cytosol)
   Genes: (g.240068.CDS.53 or g.240068.CDS.3772 or g.240068.CDS.3278) or g.240068.CDS.3583 or g.240068.CDS.4211 or g.240068.CDS.366 or g.240068.CDS.366

10. Hydrolysis of Glycyl-L-asparagine, EC 3.4.11.23
   Glycyl-L-asparagine + H2O <=> L-asparagine + Glycine  (cytosol)
   Genes: (g.240068.CDS.3772 or g.240068.CDS.3278 or g.240068.CDS.53) or g.240068.CDS.3583 or g.240068.CDS.4211 or g.240068.CDS.366 or g.240068.CDS.366

11. Hydrolysis of Glycyl-L-aspartate, EC 3.4.11.23
   Glycyl-L-aspartate + H2O <=> L-aspartate + Glycine  (cytosol)
   Genes: (g.240068.CDS.53 or g.240068.CDS.3278 or g.240068.CDS.3772) or g.240068.CDS.3583 or g.240068.CDS.4211 or g.240068.CDS.366 or g.240068.CDS.366

12. Hydrolysis of Glycyl-L-glutamine, EC 3.4.11.23
   Glycyl-L-glutamine + H2O <=> L-glutamine + Glycine  (cytosol)
   Genes: (g.240068.CDS.3772 or g.240068.CDS.3278 or g.240068.CDS.53) or g.240068.CDS.3583 or g.240068.CDS.4211 or g.240068.CDS.366 or g.240068.CDS.366

13. Hydrolysis of Glycyl-L-glutamate, EC 3.4.11.23
   Glycyl-L-glutamate + H2O <=> L-glutamate + Glycine  (cytosol)
   Genes: (g.240068.CDS.3278 or g.240068.CDS.3772 or g.240068.CDS.53) or g.240068.CDS.3583 or g.240068.CDS.4211 or g.240068.CDS.366 or g.240068.CDS.366

14. Hydrolysis of Glycylleucine, EC 3.4.11.2
   Glycylleucine + H2O <=> Glycine + L-leucine  (cytosol)
   Genes: (g.240068.CDS.53 or g.240068.CDS.3772 or g.240068.CDS.3278) or g.240068.CDS.3583 or g.240068.CDS.4211 or g.240068.CDS.366 or g.240068.CDS.366

15. Hydrolysis of Glycylphenylalanine, EC 3.4.11.2
   Glycylphenylalanine + H2O <=> Glycine + L-phenylalanine  (cytosol)
   Genes: (g.240068.CDS.53 or g.240068.CDS.3278 or g.240068.CDS.3772) or g.240068.CDS.3583 or g.240068.CDS.4211 or g.240068.CDS.366 or g.240068.CDS.366

16. Hydrolysis of Prolylglycine, EC 3.4.13.18
   Glycylproline + H2O <=> Glycine + L-proline  (cytosol)
   Genes: (g.240068.CDS.53 or g.240068.CDS.3772 or g.240068.CDS.3278) or g.240068.CDS.3583 or g.240068.CDS.4211 or g.240068.CDS.366 or g.240068.CDS.366

17. Hydrolysis of Glycyl-L-tyrosine, EC 3.4.11.23
   Glycyl-L-tyrosine + H2O <=> Glycine + L-tyrosine  (cytosol)
   Genes: (g.240068.CDS.53 or g.240068.CDS.3278 or g.240068.CDS.3772) or g.240068.CDS.3583 or g.240068.CDS.4211 or g.240068.CDS.366 or g.240068.CDS.366

18. Gly-Cys aminopeptidase
   Gly-Cys + H2O => L-cysteine + Glycine  (cytosol)
   Genes: (g.240068.CDS.3772 or g.240068.CDS.3278 or g.240068.CDS.53) or g.240068.CDS.3583 or g.240068.CDS.4211 or g.240068.CDS.366 or g.240068.CDS.366

Genes: g.240068.CDS.53, g.240068.CDS.3278, g.240068.CDS.3772, g.240068.CDS.3583, g.240068.CDS.4211, g.240068.CDS.366